Tryptophan metabolism in Streptococcus agalactiae GB00965
Subsystem of AGORA2 Streptococcus agalactiae GB00965, a genome-scale metabolic model of Streptococcus agalactiae GB00965, version 2.01. It holds 6 reactions and 6 genes.

reaction | equation | compartment | EC | gene rule | PMID
5-Hydroxy-L-Tryptophan Decarboxy-Lyase | 5-hydroxy-L-tryptophan + H+ → CO2 + Serotonin | cytosol | 4.1.1.28 | WP_000019267.1 or SAG0373_RS0101145 | -
5-Hydroxykynurenamine Decarboxy-Lyase | 5-hydroxykynurenine + H+ → 5-Hydroxykynurenamine + CO2 | cytosol | 4.1.1.28 | SAG0373_RS0101145 or WP_000019267.1 | -
Acetyl Coenzyme A C-Acetyltransferase | 2 Acetyl-CoA ⇌ Acetoacetyl-CoA + CoA | cytosol | 2.3.1.9 | SAG0373_RS0110160 or (SAG0373_RS0110160 or WP_000796102.1) | -
5-(2-Formylethyl)-4,6-dihydroxypicolinate: NADP+ Oxidoreductase | 5-(beta-Formylethyl)-4,6-dihydroxypicolinate + H2O + NADP+ ⇌ 5-(beta-Carboxyethyl)-4,6-dihydroxypicolinate + 2 H+ + NADPH | cytosol | - | WP_000542446.1 or SAG0373_RS0103535 | -
5-(2-Formylethyl)-4,6-dihydroxypicolinate: NAD+ Oxidoreductase | 5-(beta-Formylethyl)-4,6-dihydroxypicolinate + H2O + NAD+ ⇌ 5-(beta-Carboxyethyl)-4,6-dihydroxypicolinate + 2 H+ + NADH | cytosol | - | SAG0373_RS0103535 or WP_000542446.1 | -
L-Tryptophan Decarboxy-Lyase | H+ + L-tryptophan → CO2 + Tryptamine | cytosol | 4.1.1.28 | SAG0373_RS0101145 or WP_000019267.1 | -